D-Glutamine and D-glutamate metabolism in Geobacter metallireducens GS-15
Subsystem of KBase model GCF_000012925.1, a genome-scale metabolic model of Geobacter metallireducens GS-15. It holds 3 reactions and 3 genes.
The model file names no subsystems; reactions are grouped by the subsystem or pathway that their identifiers have in BiGG, VMH, KEGG or MetaCyc, so a group may be only a fragment of its pathway.

reaction | equation | compartment | EC | gene rule | PMID
rxn02286_c0: UDP-N-acetylmuramate:L-alanine ligase (ADP-forming) | ATP + L-Alanine + UDP-MurNAc => ADP + Phosphate + H+ + UDP-N-acetylmuramoyl-L-alanine | cytosol | 6.3.2.8 | GMET_RS02065 | -
rxn02008_c0: UDP-N-acetylmuramoyl-L-alanine:D-glutamate ligase(ADP-forming) | ATP + D-Glutamate + UDP-N-acetylmuramoyl-L-alanine => ADP + Phosphate + H+ + UDP-N-acetylmuramoyl-L-alanyl-D-glutamate | cytosol | 6.3.2.9 | GMET_RS02050 | -
rxn00193_c0: glutamate racemase | L-Glutamate <=> D-Glutamate | cytosol | 5.1.1.3 | GMET_RS02730 | -